One subsystem of NT5048 (franciscozorrilla/melanie_screen_GEMs), a genome-scale metabolic model of an organism or community that the file does not name: 146 reactions and 131 genes.
The model file names no subsystems; reactions are grouped by the subsystem or pathway that their identifiers have in BiGG, VMH, KEGG or MetaCyc, so a group may be only a fragment of its pathway.

1. 2  hydroxymethyl phenol transport inout via proton symport
   H+ [extracellular space] + 2 Hydroxymethyl phenol [extracellular space] <=> H+ [cytosol] + 2 Hydroxymethyl phenol [cytosol]

2. 2 Phosphoglycolate transport inout via proton symport
   H+ [extracellular space] + 2-Phosphoglycolate [extracellular space] <=> 2-Phosphoglycolate [cytosol] + H+ [cytosol]

3. 5 Methylthio D ribose transport inout via proton symport
   5-Methylthio-D-ribose [extracellular space] + H+ [extracellular space] <=> 5-Methylthio-D-ribose [cytosol] + H+ [cytosol]

4. L arabinitol transport via passive diffusion
   L Arabinitol [extracellular space] <=> L Arabinitol [cytosol]

5. 4 aminobenzoate extracellular to cytosol
   4-Aminobenzoate [extracellular space] <=> 4-Aminobenzoate [cytosol]

6. N-Acetyl-D-glucosamine transport via PEP:Pyr PTS
   Phosphoenolpyruvate [cytosol] + N-Acetyl-D-glucosamine [extracellular space] => N-Acetyl-D-glucosamine 6-phosphate [cytosol] + Pyruvate [cytosol]
   Genes: (NZ_CP070062_1_2526 and NZ_CP070062_1_3049) or (NZ_CP070062_1_3049 and NZ_CP070062_1_900)

7. N acetyl D mannosamine proton symport
   N-Acetyl-D-mannosamine [extracellular space] + H+ [extracellular space] => N-Acetyl-D-mannosamine [cytosol] + H+ [cytosol]

8. L-arabinose transport via ABC system, EC 3.6.3.17
   ATP [cytosol] + H2O [cytosol] + L-Arabinose [extracellular space] => ADP [cytosol] + L-Arabinose [cytosol] + H+ [cytosol] + Phosphate [cytosol]
   Genes: NZ_CP070062_1_2699 and NZ_CP070062_1_2700

9. L-arabinose transport via proton symport
   L-Arabinose [extracellular space] + H+ [extracellular space] <=> L-Arabinose [cytosol] + H+ [cytosol]
   Genes: NZ_CP070062_1_2514

10. Arbutin transport via PEPPyr PTS
   Phosphoenolpyruvate [cytosol] + Arbutin [extracellular space] => Arbutin 6-phosphate [cytosol] + Pyruvate [cytosol]
   Genes: NZ_CP070062_1_2526 and NZ_CP070062_1_3049 and NZ_CP070062_1_327

11. R R  butanediol transport
   R R 2 3 Butanediol [cytosol] <=> R R 2 3 Butanediol [extracellular space]

12. Cadmium transport out via ABC system, EC 3.6.3.46
   ATP [cytosol] + Cadmium [cytosol] + H2O [cytosol] => ADP [cytosol] + H+ [cytosol] + Phosphate [cytosol] + Cadmium [extracellular space]
   Genes: NZ_CP070062_1_462 or NZ_CP070062_1_772

13. Cellobiose transport via ATP transporter
   ATP [cytosol] + H2O [cytosol] + Cellobiose [extracellular space] => ADP [cytosol] + H+ [cytosol] + Phosphate [cytosol] + Cellobiose [cytosol]
   Genes: NZ_CP070062_1_3102

14. Choline transport via ABC system
   ATP [cytosol] + H2O [cytosol] + Choline [extracellular space] => ADP [cytosol] + Choline [cytosol] + H+ [cytosol] + Phosphate [cytosol]
   Genes: NZ_CP070062_1_2029 or NZ_CP070062_1_2728 or NZ_CP070062_1_2736

15. Choline sulfate transport in via ABC system
   ATP [cytosol] + H2O [cytosol] + Choline sulfate [extracellular space] => ADP [cytosol] + H+ [cytosol] + Phosphate [cytosol] + Choline sulfate [cytosol]
   Genes: NZ_CP070062_1_2728

16. Citrulline reversible transport via proton symport
   H+ [extracellular space] + L-Citrulline [extracellular space] <=> L-Citrulline [cytosol] + H+ [cytosol]

17. Citrate transport in via Mg complex
   Citrate [extracellular space] + H+ [extracellular space] + Magnesium [extracellular space] => Citrate [cytosol] + H+ [cytosol] + Magnesium [cytosol]
   Genes: NZ_CP070062_1_2783

18. Citrate transport in via Mn complex
   Citrate [extracellular space] + H+ [extracellular space] + Mn2+ [extracellular space] => Citrate [cytosol] + H+ [cytosol] + Mn2+ [cytosol]
   Genes: NZ_CP070062_1_2783

19. Citrate transport in via Ni complex
   Citrate [extracellular space] + H+ [extracellular space] + Nickel [extracellular space] => Citrate [cytosol] + H+ [cytosol] + Nickel [cytosol]
   Genes: NZ_CP070062_1_2783

20. Citrate transport in via Zn complex
   Citrate [extracellular space] + H+ [extracellular space] + Zinc [extracellular space] => Citrate [cytosol] + H+ [cytosol] + Zinc [cytosol]
   Genes: NZ_CP070062_1_2783

21. Chloride transport via proton antiport (2:1) (periplasm)
   H+ [cytosol] + 2 Chloride [extracellular space] <=> 2 Chloride [cytosol] + H+ [extracellular space]

22. CMP transport inout via proton symport
   CMP [extracellular space] + H+ [extracellular space] <=> CMP [cytosol] + H+ [cytosol]

23. L-carnitine transport via ABC system
   ATP [cytosol] + H2O [cytosol] + L-Carnitine [extracellular space] => ADP [cytosol] + L-Carnitine [cytosol] + H+ [cytosol] + Phosphate [cytosol]
   Genes: NZ_CP070062_1_2029 or NZ_CP070062_1_2728 or NZ_CP070062_1_2736

24. Cytosine transport in via proton symport
   Cytosine [extracellular space] + H+ [extracellular space] => Cytosine [cytosol] + H+ [cytosol]
   Genes: NZ_CP070062_1_1073 or NZ_CP070062_1_1513

25. D-alanine transport via proton symport
   D-Alanine [extracellular space] + H+ [extracellular space] <=> D-Alanine [cytosol] + H+ [cytosol]
   Genes: NZ_CP070062_1_1173 or NZ_CP070062_1_1533

26. Dodecanoate transport via proton symport
   Dodecanoate (n-C12:0) [periplasm] + H+ [periplasm] => Dodecanoate (n-C12:0) [cytosol] + H+ [cytosol]

27. Dextrin transport in via proton symport
   H+ [extracellular space] + Dextrin [extracellular space] => H+ [cytosol] + Dextrin [cytosol]

28. Dipeptide transport via ABC system  cgly
   ATP [cytosol] + H2O [cytosol] + Cys-Gly [extracellular space] => ADP [cytosol] + Cys-Gly [cytosol] + H+ [cytosol] + Phosphate [cytosol]
   Genes: NZ_CP070062_1_1488 and NZ_CP070062_1_1489 and NZ_CP070062_1_1490 and NZ_CP070062_1_958

29. D-serine transport via proton symport
   H+ [extracellular space] + D-Serine [extracellular space] <=> H+ [cytosol] + D-Serine [cytosol]
   Genes: NZ_CP070062_1_1533

30. Iron (II) transport via ABC system
   ATP [cytosol] + H2O [cytosol] + Fe2+ [extracellular space] => ADP [cytosol] + Fe2+ [cytosol] + H+ [cytosol] + Phosphate [cytosol]
   Genes: NZ_CP070062_1_1035 or NZ_CP070062_1_1354 or NZ_CP070062_1_2607 or NZ_CP070062_1_2751 or NZ_CP070062_1_2945 or NZ_CP070062_1_319 or (NZ_CP070062_1_1035 and NZ_CP070062_1_779) or (NZ_CP070062_1_778 and NZ_CP070062_1_779)

31. Iron (III) transport via ABC system, EC 3.6.3.30
   ATP [cytosol] + H2O [cytosol] + Fe3+ [extracellular space] => ADP [cytosol] + Fe3+ [cytosol] + H+ [cytosol] + Phosphate [cytosol]
   Genes: NZ_CP070062_1_1354

32. Folate transport via proton simport
   H+ [extracellular space] + Folate [extracellular space] <=> H+ [cytosol] + Folate [cytosol]

33. D-fructose transport via PEP:Pyr PTS
   Phosphoenolpyruvate [cytosol] + D-Fructose [extracellular space] => D-Fructose 1-phosphate [cytosol] + Pyruvate [cytosol]
   Genes: NZ_CP070062_1_3047 or (NZ_CP070062_1_2526 and NZ_CP070062_1_3049) or (NZ_CP070062_1_3049 and NZ_CP070062_1_900) or (NZ_CP070062_1_2526 and NZ_CP070062_1_3047 and NZ_CP070062_1_3049)

34. Fumarate reversible transport via symport
   Fumarate [extracellular space] + H+ [extracellular space] <=> Fumarate [cytosol] + H+ [cytosol]
   Genes: NZ_CP070062_1_1539

35. D-galactose transport via ABC system, EC 3.6.3.17
   ATP [cytosol] + H2O [cytosol] + D-Galactose [extracellular space] => ADP [cytosol] + D-Galactose [cytosol] + H+ [cytosol] + Phosphate [cytosol]
   Genes: NZ_CP070062_1_1597 or NZ_CP070062_1_1793 or (NZ_CP070062_1_1802 and NZ_CP070062_1_1803 and NZ_CP070062_1_1804)

36. Galactarate transport in via proton symport
   H+ [extracellular space] + D Galactarate [extracellular space] => H+ [cytosol] + D Galactarate [cytosol]

37. Galactomannan transport via ABC system
   ATP [cytosol] + H2O [cytosol] + Galactomannan(n=4 repeat units mannose, alpha-1,4 man) [extracellular space] => ADP [cytosol] + H+ [cytosol] + Phosphate [cytosol] + Galactomannan(n=4 repeat units mannose, alpha-1,4 man) [cytosol]
   Genes: NZ_CP070062_1_1569 and NZ_CP070062_1_299 and NZ_CP070062_1_957

38. Galactomannan transport via ABC system
   ATP [cytosol] + H2O [cytosol] + Galactomannan(n=6 repeat units mannose, alpha-1,4 man) [extracellular space] => ADP [cytosol] + H+ [cytosol] + Phosphate [cytosol] + Galactomannan(n=6 repeat units mannose, alpha-1,4 man) [cytosol]
   Genes: NZ_CP070062_1_1569 and NZ_CP070062_1_299 and NZ_CP070062_1_957

39. Galactitol transport via PEP:Pyr PTS
   Phosphoenolpyruvate [cytosol] + Galactitol [extracellular space] => Galactitol 1-phosphate [cytosol] + Pyruvate [cytosol]
   Genes: NZ_CP070062_1_3049 and NZ_CP070062_1_900

40. D-glucosamine transport via PEP:Pyr PTS
   Phosphoenolpyruvate [cytosol] + D-Glucosamine [extracellular space] => D-Glucosamine 6-phosphate [cytosol] + Pyruvate [cytosol]
   Genes: (NZ_CP070062_1_3049 and NZ_CP070062_1_900) or (NZ_CP070062_1_2526 and NZ_CP070062_1_3049 and NZ_CP070062_1_327)

41. Gamma butyrobetaine transport in via ABC system
   ATP [cytosol] + H2O [cytosol] + Gamma-butyrobetaine [extracellular space] => ADP [cytosol] + Gamma-butyrobetaine [cytosol] + H+ [cytosol] + Phosphate [cytosol]
   Genes: NZ_CP070062_1_2728

42. D-glucose transport via ABC system, EC 3.6.3.17
   ATP [cytosol] + H2O [cytosol] + D-Glucose [extracellular space] => ADP [cytosol] + D-Glucose [cytosol] + H+ [cytosol] + Phosphate [cytosol]
   Genes: NZ_CP070062_1_1793

43. Glucomannan transport via ABC system
   ATP [cytosol] + H2O [cytosol] + Glucomannan (n=4 repeat units, glc beta-1,4 man) [extracellular space] => ADP [cytosol] + H+ [cytosol] + Phosphate [cytosol] + Glucomannan (n=4 repeat units, glc beta-1,4 man) [cytosol]
   Genes: NZ_CP070062_1_1569 and NZ_CP070062_1_299 and NZ_CP070062_1_957

44. Glucomannan transport via ABC system
   ATP [cytosol] + H2O [cytosol] + Glucomannan (n=6 repeat units, glc beta-1,4 man) [extracellular space] => ADP [cytosol] + H+ [cytosol] + Phosphate [cytosol] + Glucomannan (n=6 repeat units, glc beta-1,4 man) [cytosol]
   Genes: NZ_CP070062_1_1569 and NZ_CP070062_1_299 and NZ_CP070062_1_957

45. D-gluconate transport via proton symport, reversible
   D-Gluconate [extracellular space] + H+ [extracellular space] <=> D-Gluconate [cytosol] + H+ [cytosol]
   Genes: NZ_CP070062_1_1018

46. D-glucose transport via PEP:Pyr PTS
   Phosphoenolpyruvate [cytosol] + D-Glucose [extracellular space] => D-Glucose 6-phosphate [cytosol] + Pyruvate [cytosol]
   Genes: NZ_CP070062_1_1089 or (NZ_CP070062_1_3049 and NZ_CP070062_1_900) or (NZ_CP070062_1_1089 and NZ_CP070062_1_2526 and NZ_CP070062_1_3049)

47. D-glucuronate transport via proton symport, reversible
   D-Glucuronate [extracellular space] + H+ [extracellular space] <=> D-Glucuronate [cytosol] + H+ [cytosol]

48. L-glutamine transport via ABC system, EC 3.6.3.21
   ATP [cytosol] + H2O [cytosol] + L-Glutamine [extracellular space] => ADP [cytosol] + L-Glutamine [cytosol] + H+ [cytosol] + Phosphate [cytosol]
   Genes: NZ_CP070062_1_2500 or (NZ_CP070062_1_1092 and NZ_CP070062_1_1093 and NZ_CP070062_1_2271) or (NZ_CP070062_1_2269 and NZ_CP070062_1_2271 and NZ_CP070062_1_2859)

49. L-glutamate transport via ABC system, EC 3.6.3.21
   ATP [cytosol] + H2O [cytosol] + L-Glutamate [extracellular space] => ADP [cytosol] + L-Glutamate [cytosol] + H+ [cytosol] + Phosphate [cytosol]
   Genes: NZ_CP070062_1_1091 and NZ_CP070062_1_2499

50. L glutamate transport via proton symport  reversible
   L-Glutamate [extracellular space] + H+ [extracellular space] <=> L-Glutamate [cytosol] + H+ [cytosol]
   Genes: NZ_CP070062_1_1539

51. Glucan transport via ATP transporter
   ATP [cytosol] + H2O [cytosol] + Beta-1,3/1,4-glucan (Barley, n=6, Glc beta1->3,4 Glc) [extracellular space] => ADP [cytosol] + H+ [cytosol] + Phosphate [cytosol] + Beta-1,3/1,4-glucan (Barley, n=6, Glc beta1->3,4 Glc) [cytosol]

52. Glucan transport via ATP transporter
   ATP [cytosol] + H2O [cytosol] + Beta-1,3/1,4-glucan (Barley, n=4, Glc beta1->3,4 Glc) [extracellular space] => ADP [cytosol] + H+ [cytosol] + Phosphate [cytosol] + Beta-1,3/1,4-glucan (Barley, n=4, Glc beta1->3,4 Glc) [cytosol]

53. Na+/glutamate symport
   L-Glutamate [extracellular space] + Sodium [extracellular space] => L-Glutamate [cytosol] + Sodium [cytosol]
   Genes: NZ_CP070062_1_1539

54. Glycine transport via ABC system
   ATP [cytosol] + H2O [cytosol] + Glycine [periplasm] => ADP [cytosol] + Glycine [cytosol] + H+ [cytosol] + Phosphate [cytosol]
   Genes: NZ_CP070062_1_908

55. Glycine betaine transport via ABC system
   ATP [cytosol] + H2O [cytosol] + Glycine betaine [extracellular space] => ADP [cytosol] + Glycine betaine [cytosol] + H+ [cytosol] + Phosphate [cytosol]
   Genes: NZ_CP070062_1_2029 or NZ_CP070062_1_2139 or NZ_CP070062_1_2728 or NZ_CP070062_1_2736

56. Glycine betaine transport via proton symport, reversible
   Glycine betaine [extracellular space] + H+ [extracellular space] <=> Glycine betaine [cytosol] + H+ [cytosol]

57. Sn-Glycerol 3-phosphate transport via ABC system, EC 3.6.3.20
   ATP [cytosol] + H2O [cytosol] + Glycerol 3-phosphate [extracellular space] => ADP [cytosol] + Glycerol 3-phosphate [cytosol] + H+ [cytosol] + Phosphate [cytosol]
   Genes: NZ_CP070062_1_1174 or NZ_CP070062_1_2225 or (NZ_CP070062_1_2042 and NZ_CP070062_1_2650)

58. Glycerol transport via uniport (facilitated diffusion)
   Glycerol [extracellular space] => Glycerol [cytosol]
   Genes: NZ_CP070062_1_1563

59. Hydrogen transport
   H2 [cytosol] <=> H2 [extracellular space]

60. Hexadecanoate transport via proton symport
   H+ [periplasm] + Hexadecanoate (n-C16:0) [periplasm] => H+ [cytosol] + Hexadecanoate (n-C16:0) [cytosol]

61. Mercury transport
   Hg2+ [extracellular space] <=> Hg2+ [cytosol]
   Genes: NZ_CP070062_1_775

62. L-histidine transport via ABC system, EC 3.6.3.21
   ATP [cytosol] + H2O [cytosol] + L-Histidine [extracellular space] => ADP [cytosol] + H+ [cytosol] + L-Histidine [cytosol] + Phosphate [cytosol]
   Genes: NZ_CP070062_1_2271

63. Hydroquinone transport inout via proton symport
   H+ [extracellular space] + Hydroquinone [extracellular space] <=> H+ [cytosol] + Hydroquinone [cytosol]

64. Isocitrate transport in via Mg complex
   H+ [extracellular space] + Magnesium [extracellular space] + Isocitrate [extracellular space] => H+ [cytosol] + Isocitrate [cytosol] + Magnesium [cytosol]
   Genes: NZ_CP070062_1_2783

65. Indoleacetaldehyde transport  extracellular
   Indole 3 acetaldehyde [cytosol] <=> Indole 3 acetaldehyde [extracellular space]

66. Inositol transport in via ABC transport
   ATP [cytosol] + H2O [cytosol] + Myo-Inositol [extracellular space] => ADP [cytosol] + H+ [cytosol] + Myo-Inositol [cytosol] + Phosphate [cytosol]
   Genes: NZ_CP070062_1_2736

67. Inositol transport in via proton symport
   H+ [extracellular space] + Myo-Inositol [extracellular space] <=> H+ [cytosol] + Myo-Inositol [cytosol]

68. Isethionate transport via ABC system
   ATP [cytosol] + H2O [cytosol] + Isethionate [extracellular space] => ADP [cytosol] + H+ [cytosol] + Phosphate [cytosol] + Isethionate [cytosol]
   Genes: NZ_CP070062_1_2663 and NZ_CP070062_1_80

69. Lactose transport via ABC system (import)
   ATP [cytosol] + H2O [cytosol] + Lactose [extracellular space] => ADP [cytosol] + H+ [cytosol] + Lactose [cytosol] + Phosphate [cytosol]
   Genes: NZ_CP070062_1_976 or (NZ_CP070062_1_2488 and NZ_CP070062_1_2489)

70. Cysteate transport via ABC system
   ATP [cytosol] + H2O [cytosol] + L-Cysteate [extracellular space] => ADP [cytosol] + H+ [cytosol] + Phosphate [cytosol] + L-Cysteate [cytosol]
   Genes: NZ_CP070062_1_2663 and NZ_CP070062_1_80

71. L leucine reversible transport via proton symport
   H+ [extracellular space] + L-Leucine [extracellular space] <=> H+ [cytosol] + L-Leucine [cytosol]

72. L-leucine transport in via sodium symport
   L-Leucine [periplasm] + Sodium [periplasm] <=> L-Leucine [cytosol] + Sodium [cytosol]

73. Laminoribiose transport via ABC-transporter
   ATP [cytosol] + H2O [cytosol] + Laminaribiose [extracellular space] => ADP [cytosol] + H+ [cytosol] + Phosphate [cytosol] + Laminaribiose [cytosol]
   Genes: NZ_CP070062_1_1793 or NZ_CP070062_1_3102

74. Malate HNa lactate antiporter
   L-Lactate [cytosol] + Sodium [cytosol] + 2 H+ [extracellular space] + L-Malate [extracellular space] => 2 H+ [cytosol] + L-Malate [cytosol] + L-Lactate [extracellular space] + Sodium [extracellular space]
   Genes: NZ_CP070062_1_2749

75. L malate reversible transport via proton symport
   H+ [extracellular space] + L-Malate [extracellular space] <=> H+ [cytosol] + L-Malate [cytosol]
   Genes: NZ_CP070062_1_1539

76. Malate transport via diffusion (periplasm to cytosol)
   H+ [periplasm] + L-Malate [periplasm] <=> H+ [cytosol] + L-Malate [cytosol]

77. Na+/malate symporter
   L-Malate [extracellular space] + Sodium [extracellular space] => L-Malate [periplasm] + Sodium [periplasm]

78. Maltose transport via ABC system, EC 3.6.3.19
   ATP [cytosol] + H2O [cytosol] + Maltose [extracellular space] => ADP [cytosol] + H+ [cytosol] + Maltose [cytosol] + Phosphate [cytosol]
   Genes: NZ_CP070062_1_1793 or NZ_CP070062_1_2487 or NZ_CP070062_1_2650 or (NZ_CP070062_1_2042 and NZ_CP070062_1_2650) or (NZ_CP070062_1_2681 and NZ_CP070062_1_2682)

79. Maltose transport via PEP:Pyr PTS
   Phosphoenolpyruvate [cytosol] + Maltose [extracellular space] => Maltose 6'-phosphate [cytosol] + Pyruvate [cytosol]
   Genes: (NZ_CP070062_1_2526 and NZ_CP070062_1_3049) or (NZ_CP070062_1_3049 and NZ_CP070062_1_900)

80. Maltotriose transport via ABC system, EC 3.6.3
   ATP [cytosol] + H2O [cytosol] + Maltotriose [extracellular space] => ADP [cytosol] + H+ [cytosol] + Maltotriose [cytosol] + Phosphate [cytosol]
   Genes: NZ_CP070062_1_1793

81. D-mannose transport via PEP:Pyr PTS
   Phosphoenolpyruvate [cytosol] + D-Mannose [extracellular space] => D-Mannose 6-phosphate [cytosol] + Pyruvate [cytosol]
   Genes: (NZ_CP070062_1_2526 and NZ_CP070062_1_3049) or (NZ_CP070062_1_3049 and NZ_CP070062_1_900)

82. Mannotetraose transport via ABC transporter
   ATP [cytosol] + H2O [cytosol] + Mannotetraose [extracellular space] => ADP [cytosol] + H+ [cytosol] + Phosphate [cytosol] + Mannotetraose [cytosol]

83. Melibiose transport via ABC system (import)
   ATP [cytosol] + H2O [cytosol] + Melibiose [extracellular space] => ADP [cytosol] + H+ [cytosol] + Melibiose [cytosol] + Phosphate [cytosol]
   Genes: NZ_CP070062_1_1793

84. L-methionine transport via ABC system
   ATP [cytosol] + H2O [cytosol] + L-Methionine [extracellular space] => ADP [cytosol] + H+ [cytosol] + L-Methionine [cytosol] + Phosphate [cytosol]
   Genes: NZ_CP070062_1_2617 or (NZ_CP070062_1_2270 and NZ_CP070062_1_2271)

85. L methionine S oxide transport via ABC system
   ATP [cytosol] + H2O [cytosol] + L Methionine S oxide [extracellular space] => ADP [cytosol] + H+ [cytosol] + Phosphate [cytosol] + L Methionine S oxide [cytosol]
   Genes: NZ_CP070062_1_2617 or (NZ_CP070062_1_2270 and NZ_CP070062_1_2271)

86. L methionine R oxide transport via ABC system
   ATP [cytosol] + H2O [cytosol] + L methionine R oxide [extracellular space] => ADP [cytosol] + H+ [cytosol] + Phosphate [cytosol] + L methionine R oxide [cytosol]
   Genes: NZ_CP070062_1_2617 or (NZ_CP070062_1_2270 and NZ_CP070062_1_2271)

87. Magnesium transport in/out via permease (no H+)
   Magnesium [extracellular space] => Magnesium [cytosol]
   Genes: NZ_CP070062_1_1593

88. Manganese transport via ABC system, EC 3.6.3.35
   ATP [cytosol] + H2O [cytosol] + Mn2+ [extracellular space] => ADP [cytosol] + H+ [cytosol] + Mn2+ [cytosol] + Phosphate [cytosol]
   Genes: NZ_CP070062_1_802

89. Mannitol transport via PEP:Pyr PTS
   Phosphoenolpyruvate [cytosol] + D-Mannitol [extracellular space] => D-Mannitol 1-phosphate [cytosol] + Pyruvate [cytosol]
   Genes: (NZ_CP070062_1_2526 and NZ_CP070062_1_3049) or (NZ_CP070062_1_3049 and NZ_CP070062_1_900)

90. Molybdate transport via ABC system, EC 3.6.3.29
   ATP [cytosol] + H2O [cytosol] + Molybdate [extracellular space] => ADP [cytosol] + H+ [cytosol] + Molybdate [cytosol] + Phosphate [cytosol]
   Genes: NZ_CP070062_1_2048 or NZ_CP070062_1_622 or (NZ_CP070062_1_620 and NZ_CP070062_1_621 and NZ_CP070062_1_622)

91. Methanesulfonate transport via ABC system
   ATP [cytosol] + H2O [cytosol] + Methanesulfonate [extracellular space] => ADP [cytosol] + H+ [cytosol] + Methanesulfonate [cytosol] + Phosphate [cytosol]
   Genes: NZ_CP070062_1_2663 and NZ_CP070062_1_80

92. NADH: quinone oxidoreductas, NQR-type
   4 H+ [cytosol] + Sodium [cytosol] + NADH [cytosol] + Ubiquinone-8 [cytosol] => NAD+ [cytosol] + Ubiquinol-8 [cytosol] + 3 H+ [periplasm] + Sodium [periplasm]
   Genes: NZ_CP070062_1_657

93. Sodium proton antiporter (H:NA is 2)
   Sodium [cytosol] + 2 H+ [extracellular space] => 2 H+ [cytosol] + Sodium [extracellular space]
   Genes: NZ_CP070062_1_1053 or (NZ_CP070062_1_1053 and NZ_CP070062_1_1180)

94. Nickel transport via ABC system, EC 3.6.3.24
   ATP [cytosol] + H2O [cytosol] + Nickel [extracellular space] => ADP [cytosol] + H+ [cytosol] + Nickel [cytosol] + Phosphate [cytosol]
   Genes: NZ_CP070062_1_2617 or NZ_CP070062_1_298

95. O-antigen unit (O5) translocase
   H+ [periplasm] + Undecaprenyl diphosphate galactose-rhamnose-mannose-abequose-acetyl [cytosol] => H+ [cytosol] + Undecaprenyl diphosphate galactose-rhamnose-mannose-abequose-acetyl [periplasm]

96. O-antigen unit (O5) translocase
   Undecaprenyl diphosphate galactose-rhamnose-mannose-abequose-acetyl [periplasm] => Undecaprenyl diphosphate galactose-rhamnose-mannose-abequose-acetyl [extracellular space]

97. Octadecanoate transport via proton symport
   H+ [periplasm] + Octadecanoate (n-C18:0) [periplasm] => H+ [cytosol] + Octadecanoate (n-C18:0) [cytosol]

98. Octadecenoate transport via proton symport
   H+ [periplasm] + Octadecenoate (n-C18:1) [periplasm] => H+ [cytosol] + Octadecenoate (n-C18:1) [cytosol]

99. Oxalate transport in via proton symport
   H+ [extracellular space] + Oxalate [extracellular space] => H+ [cytosol] + Oxalate [cytosol]

100. Pdima translocase
   Phthiocerol dimycocerosate A (Mtb) [cytosol] => Phthiocerol dimycocerosate A (Mtb) [extracellular space]

101. Phosphate transport via ABC system, EC 3.6.3.27
   ATP [cytosol] + H2O [cytosol] + Phosphate [extracellular space] => ADP [cytosol] + H+ [cytosol] + 2 Phosphate [cytosol]
   Genes: NZ_CP070062_1_1104 or NZ_CP070062_1_1205 or (NZ_CP070062_1_1104 and NZ_CP070062_1_1105) or (NZ_CP070062_1_1105 and NZ_CP070062_1_1107 and NZ_CP070062_1_1205) or (NZ_CP070062_1_1104 and NZ_CP070062_1_1105 and NZ_CP070062_1_1106 and NZ_CP070062_1_1202)

102. Phosphate transport in/out via three Na+ symporter
   3 Sodium [extracellular space] + Phosphate [extracellular space] => 3 Sodium [cytosol] + Phosphate [cytosol]
   Genes: NZ_CP070062_1_2647

103. L-proline transport via ABC system
   ATP [cytosol] + H2O [cytosol] + L-Proline [extracellular space] => ADP [cytosol] + H+ [cytosol] + Phosphate [cytosol] + L-Proline [cytosol]
   Genes: NZ_CP070062_1_2029 or NZ_CP070062_1_2139 or NZ_CP070062_1_2736

104. Putrescine transport via ABC system, EC 3.6.3.31
   ATP [cytosol] + H2O [cytosol] + Putrescine [extracellular space] => ADP [cytosol] + H+ [cytosol] + Phosphate [cytosol] + Putrescine [cytosol]
   Genes: NZ_CP070062_1_1589 or (NZ_CP070062_1_1589 and NZ_CP070062_1_1590) or (NZ_CP070062_1_1589 and NZ_CP070062_1_2943) or (NZ_CP070062_1_1589 and NZ_CP070062_1_1590 and NZ_CP070062_1_1591)

105. Agmatine/putrescine antiporter (periplasm)
   Putrescine [cytosol] + Agmatine [periplasm] <=> Agmatine [cytosol] + Putrescine [periplasm]

106. Riboflavin transport in via proton symport
   H+ [extracellular space] + Riboflavin [extracellular space] => H+ [cytosol] + Riboflavin [cytosol]
   Genes: NZ_CP070062_1_1421

107. L-rhamnose transport (ATP-dependent)
   ATP [cytosol] + H2O [cytosol] + L-Rhamnose [extracellular space] => ADP [cytosol] + H+ [cytosol] + Phosphate [cytosol] + L-Rhamnose [cytosol]
   Genes: NZ_CP070062_1_1568 and NZ_CP070062_1_1569 and NZ_CP070062_1_3104

108. Ferredoxin:NAD oxidoreductase ( 2 protons traslocation)
   3 H+ [cytosol] + NAD+ [cytosol] + Ferredoxin (reduced form 4:2) [cytosol] => NADH [cytosol] + 2 H+ [extracellular space] + Ferredoxin (oxidized form 4:2) [cytosol]
   Genes: NZ_CP070062_1_656 and NZ_CP070062_1_657 and NZ_CP070062_1_658 and NZ_CP070062_1_659 and NZ_CP070062_1_660 and NZ_CP070062_1_661

109. Salicin transport via PEP:Pyr PTS
   Phosphoenolpyruvate [cytosol] + Salicin [extracellular space] => Pyruvate [cytosol] + Salicin 6-phosphate [cytosol]
   Genes: NZ_CP070062_1_2526 and NZ_CP070062_1_3049 and NZ_CP070062_1_327

110. L-serine transport via ABC system (periplasm)
   ATP [cytosol] + H2O [cytosol] + L-Serine [periplasm] => ADP [cytosol] + H+ [cytosol] + Phosphate [cytosol] + L-Serine [cytosol]
   Genes: NZ_CP070062_1_908

111. Sulfate transport in via proton symport
   H+ [extracellular space] + Sulfate [extracellular space] => H+ [cytosol] + Sulfate [cytosol]
   Genes: NZ_CP070062_1_2806

112. Spermidine transport via ABC system, EC 3.6.3.31
   ATP [cytosol] + H2O [cytosol] + Spermidine [extracellular space] => ADP [cytosol] + H+ [cytosol] + Phosphate [cytosol] + Spermidine [cytosol]
   Genes: NZ_CP070062_1_1589 or (NZ_CP070062_1_1589 and NZ_CP070062_1_1590) or (NZ_CP070062_1_1589 and NZ_CP070062_1_2943) or (NZ_CP070062_1_1589 and NZ_CP070062_1_1590 and NZ_CP070062_1_1591) or (NZ_CP070062_1_760 and NZ_CP070062_1_761 and NZ_CP070062_1_762)

113. Sulfur diffusion
   Sulfur [extracellular space] <=> Sulfur [cytosol]
   Genes: none (spontaneous)

114. Sucrose transport via PEP:Pyr PTS
   Phosphoenolpyruvate [cytosol] + Sucrose [extracellular space] => Pyruvate [cytosol] + Sucrose 6-phosphate [cytosol]
   Genes: NZ_CP070062_1_1888 or (NZ_CP070062_1_2526 and NZ_CP070062_1_3049) or (NZ_CP070062_1_3049 and NZ_CP070062_1_900) or (NZ_CP070062_1_1888 and NZ_CP070062_1_2526 and NZ_CP070062_1_3049)

115. Sucrose ABC transporter (periplasm)
   ATP [cytosol] + H2O [cytosol] + Sucrose [periplasm] => ADP [cytosol] + H+ [cytosol] + Phosphate [cytosol] + Sucrose [cytosol]
   Genes: NZ_CP070062_1_1174

116. Sulfoacetate transport via ABC system
   ATP [cytosol] + H2O [cytosol] + Sulfoacetate [extracellular space] => ADP [cytosol] + H+ [cytosol] + Phosphate [cytosol] + Sulfoacetate [cytosol]
   Genes: NZ_CP070062_1_2663 and NZ_CP070062_1_80

117. Sulfate transport via ABC system, EC 3.6.3.25
   ATP [cytosol] + H2O [cytosol] + Sulfate [extracellular space] => ADP [cytosol] + H+ [cytosol] + Phosphate [cytosol] + Sulfate [cytosol]
   Genes: NZ_CP070062_1_2048 or NZ_CP070062_1_2945 or NZ_CP070062_1_81

118. Tartrate/succinate antiporter
   Succinate [cytosol] + L-tartrate [extracellular space] <=> L-tartrate [cytosol] + Succinate [extracellular space]

119. Taurine transport via ABC system, EC 3.6.3.36
   ATP [cytosol] + H2O [cytosol] + Taurine [extracellular space] => ADP [cytosol] + H+ [cytosol] + Phosphate [cytosol] + Taurine [cytosol]
   Genes: (NZ_CP070062_1_2663 and NZ_CP070062_1_80) or (NZ_CP070062_1_3051 and NZ_CP070062_1_3053)

120. Thymine transport inout via proton symport
   H+ [extracellular space] + Thymine [extracellular space] <=> H+ [cytosol] + Thymine [cytosol]

121. Trehalose  transport via ABC system
   ATP [cytosol] + H2O [cytosol] + Trehalose [extracellular space] => ADP [cytosol] + H+ [cytosol] + Phosphate [cytosol] + Trehalose [cytosol]
   Genes: NZ_CP070062_1_1793

122. Trehalose transport via PEP:Pyr PTS, EC 2.7.1.69
   Phosphoenolpyruvate [cytosol] + Trehalose [extracellular space] => Pyruvate [cytosol] + Alpha,alpha'-Trehalose 6-phosphate [cytosol]
   Genes: (NZ_CP070062_1_2526 and NZ_CP070062_1_3049) or (NZ_CP070062_1_3049 and NZ_CP070062_1_900)

123. L tryptophan reversible transport via proton symport
   H+ [extracellular space] + L-Tryptophan [extracellular space] <=> H+ [cytosol] + L-Tryptophan [cytosol]

124. Thiosulfate transport via ABC system, EC 3.6.3.25
   ATP [cytosol] + H2O [cytosol] + Thiosulfate [extracellular space] => ADP [cytosol] + H+ [cytosol] + Phosphate [cytosol] + Thiosulfate [cytosol]
   Genes: NZ_CP070062_1_2048 or NZ_CP070062_1_2945 or NZ_CP070062_1_81

125. Tetradecanoate transport via proton symport
   H+ [periplasm] + Tetradecanoate (n-C14:0) [periplasm] => H+ [cytosol] + Tetradecanoate (n-C14:0) [cytosol]

126. Trithionate transport
   Trithionate [extracellular space] => Trithionate [periplasm]

127. Urate permease
   H+ [extracellular space] + Urate [extracellular space] <=> H+ [cytosol] + Urate [cytosol]

128. Xanthine transport in via proton symport
   H+ [extracellular space] + Xanthine [extracellular space] => H+ [cytosol] + Xanthine [cytosol]
   Genes: NZ_CP070062_1_625

129. Xylotriose ABC transport
   ATP [cytosol] + H2O [cytosol] + Xylotriose [extracellular space] => ADP [cytosol] + H+ [cytosol] + Phosphate [cytosol] + Xylotriose [cytosol]

130. D-xylose transport via ABC system
   ATP [cytosol] + H2O [cytosol] + D-Xylose [extracellular space] => ADP [cytosol] + H+ [cytosol] + Phosphate [cytosol] + D-Xylose [cytosol]
   Genes: (NZ_CP070062_1_1599 and NZ_CP070062_1_1805) or (NZ_CP070062_1_1568 and NZ_CP070062_1_3104 and NZ_CP070062_1_3105)

131. Oligo-xylan ABC transport
   ATP [cytosol] + H2O [cytosol] + Xylan (4 backbone units, 1 glcur side chain) [extracellular space] => ADP [cytosol] + H+ [cytosol] + Phosphate [cytosol] + Xylan (4 backbone units, 1 glcur side chain) [cytosol]
   Genes: NZ_CP070062_1_1568 and NZ_CP070062_1_3104 and NZ_CP070062_1_3105

132. Xylobiose ABC transport
   ATP [cytosol] + H2O [cytosol] + Xylobiose [extracellular space] => ADP [cytosol] + H+ [cytosol] + Phosphate [cytosol] + Xylobiose [cytosol]

133. Zinc transport via ABC system, EC 3.6.3.5
   ATP [cytosol] + H2O [cytosol] + Zinc [extracellular space] => ADP [cytosol] + H+ [cytosol] + Phosphate [cytosol] + Zinc [cytosol]
   Genes: NZ_CP070062_1_2037 or NZ_CP070062_1_3051 or NZ_CP070062_1_802

134. Acetoin transport via ABC system
   ATP [cytosol] + H2O [cytosol] + R Acetoin [extracellular space] => ADP [cytosol] + H+ [cytosol] + Phosphate [cytosol] + R Acetoin [cytosol]
   Genes: NZ_CP070062_1_1121 and NZ_CP070062_1_2869 and NZ_CP070062_1_606

135. Acetoin efflux  via ABC system
   ATP [cytosol] + H2O [cytosol] + R Acetoin [cytosol] => ADP [cytosol] + H+ [cytosol] + Phosphate [cytosol] + R Acetoin [extracellular space]
   Genes: NZ_CP070062_1_1121 and NZ_CP070062_1_2869 and NZ_CP070062_1_606

136. Calcium efflux  via ABC system, EC 3.6.3, 3.6.3.8
   ATP [cytosol] + Calcium [cytosol] + H2O [cytosol] => ADP [cytosol] + H+ [cytosol] + Phosphate [cytosol] + Calcium [extracellular space]
   Genes: NZ_CP070062_1_2043

137. Citrate transport in via Ca complex
   Calcium [extracellular space] + Citrate [extracellular space] + H+ [extracellular space] => Calcium [cytosol] + Citrate [cytosol] + H+ [cytosol]
   Genes: NZ_CP070062_1_2783 or NZ_CP070062_1_2794

138. Citrate transport in via Co complex
   Citrate [extracellular space] + Co2+ [extracellular space] + H+ [extracellular space] => Citrate [cytosol] + Co2+ [cytosol] + H+ [cytosol]
   Genes: NZ_CP070062_1_2783

139. Cobalt (Co+2) transport via diffusion (extracellular to cytoplasm)
   Co2+ [cytosol] <=> Co2+ [extracellular space]

140. Cobalt transport via ABC system
   ATP [cytosol] + H2O [cytosol] + Co2+ [extracellular space] => ADP [cytosol] + Co2+ [cytosol] + H+ [cytosol] + Phosphate [cytosol]
   Genes: NZ_CP070062_1_1155 or NZ_CP070062_1_1356 or (NZ_CP070062_1_1192 and NZ_CP070062_1_1193 and NZ_CP070062_1_1194)

141. Copper transport via ABC system, EC 3.6.3.4
   ATP [cytosol] + H2O [cytosol] + Cu2+ [extracellular space] => ADP [cytosol] + Cu2+ [cytosol] + H+ [cytosol] + Phosphate [cytosol]

142. Copper export via ATPase, EC 3.6.3.4
   ATP [cytosol] + Cu2+ [cytosol] + H2O [cytosol] => ADP [cytosol] + H+ [cytosol] + Phosphate [cytosol] + Cu2+ [extracellular space]
   Genes: NZ_CP070062_1_786

143. Nitrite transport in via proton symport, reversible
   H+ [extracellular space] + Nitrite [extracellular space] <=> H+ [cytosol] + Nitrite [cytosol]

144. Nitrate transport in via nitrite antiport
   Nitrite [cytosol] + Nitrate [extracellular space] => Nitrate [cytosol] + Nitrite [extracellular space]

145. D-ribose transport via ABC system, EC 3.6.3.17
   ATP [cytosol] + H2O [cytosol] + D-Ribose [extracellular space] => ADP [cytosol] + H+ [cytosol] + Phosphate [cytosol] + D-Ribose [cytosol]
   Genes: (NZ_CP070062_1_1542 and NZ_CP070062_1_1598) or (NZ_CP070062_1_1541 and NZ_CP070062_1_1542 and NZ_CP070062_1_557) or (NZ_CP070062_1_1541 and NZ_CP070062_1_1597 and NZ_CP070062_1_1599) or (NZ_CP070062_1_1543 and NZ_CP070062_1_1599 and NZ_CP070062_1_1805) or (NZ_CP070062_1_2476 and NZ_CP070062_1_2477 and NZ_CP070062_1_2478 and NZ_CP070062_1_2479)

146. D ribose transport out via ABC system
   ATP [cytosol] + H2O [cytosol] + D-Ribose [cytosol] => ADP [cytosol] + H+ [cytosol] + Phosphate [cytosol] + D-Ribose [extracellular space]
   Genes: NZ_CP070062_1_1542 and NZ_CP070062_1_1598

Subsystem: Transport